# PRPP Biosynthesis (SMP0429798)

Organism: Citrobacter freundii UCI 31
Category: Metabolite Pathway / Metabolic
Propagated by homology from SMP0000926

## Description
The biosynthesis of phosphoribosyl pyrophosphate begins as a product of the pentose phosphate and D-ribose 5-phosphate interaction. When catalyzed with a phosphopentomutase, the product is a ribose 1-phosphate. Ribose 1-phosphate can interact spontaneously with ATP resulting in a release of hydrogen ion, ADP and a ribose 1,5-biphosphate. Ribose 1,5-biphosphate is then phosphorylated through a ribose 1,5-bisphosphokinase resulting in the release of ADP and phosphoribosyl pyrophosphate. Phosphoribosyl pyrophosphate will then participate in the purine nucleotides de novo biosynthesis pathway. Alternatively pentose phosphate and D-ribose 5-phosphate's interaction can be phosphorylated through an ATP driven ribose-phosphate diphosphokinase resulting in a release of a hydrogen ion, an AMP and a phosphoribosyl pyrophosphate which will again participate in the purine nucleotides de novo biosynthesis pathway.